One subsystem of Model Exported from COBRA Toolbox (yms-xjtu/gsmmv1), a genome-scale metabolic model of an organism or community that the file does not name: 8 reactions and 7 genes.

- H2O + Phosphoenolpyruvate + D-Arabinose5-phosphate => Phosphate + 3-Deoxy-D-manno-octulosonate8-phosphate in the cytosol. phosphoenolpyruvate:D-arabinose-5-phosphate C-(1-carboxyvinyl)transferase (phosphate-hydrolysing, 2-carboxy-2-oxoethyl-forming) (EC 2.5.1.55), encoded by TX73_RS14920.
- H2O + 3-Deoxy-D-manno-octulosonate8-phosphate => Phosphate + KDO in the cytosol. 3-Deoxy-D-manno-octulosonate-8-phosphate 8-phosphohydrolase (EC 3.1.3.45), no gene assigned.
- CTP + KDO => PPi + H+ + CMP-KDO in the cytosol. CTP:3-deoxy-D-manno-octulosonate cytidylyltransferase (EC 2.7.7.38), encoded by TX73_RS19140.
- Sedoheptulose7-phosphate <=> D-Glycero-D-manno-heptose7-phosphate in the cytosol. D-glycero-beta-D-manno-heptose-7-phosphate aldose-ketose-isomerase (EC 5.3.1.28), encoded by TX73_RS00355 or TX73_RS00660.
- ATP + D-Glycero-D-manno-heptose7-phosphate => ADP + H+ + D-Glycero-D-manno-heptose1-7-bisphosphate in the cytosol. ATP:D-glycero-beta-D-manno-heptose 7-phosphate 1-phosphotransferase (EC 2.7.1.167), encoded by TX73_RS20645.
- H2O + D-Glycero-D-manno-heptose1-7-bisphosphate => Phosphate + D-Glycero-D-manno-heptose1-phosphate in the cytosol. D-glycero-beta-D-manno-heptose 1,7-bisphosphate 7-phosphohydrolase (EC 3.1.3.82), encoded by TX73_RS20665.
- ATP + D-Glycero-D-manno-heptose1-phosphate => PPi + ADP-D-glycero-D-manno-heptose in the cytosol. ATP:D-glycero-beta-D-manno-heptose 1-phosphate adenylyltransferase (EC 2.7.7.70), encoded by TX73_RS20645.
- ADP-D-glycero-D-manno-heptose => ADP-L-glycero-D-manno-heptose in the cytosol. ADP-D-glycero-D-manno-heptose 6-epimerase (EC 5.1.3.20), encoded by TX73_RS20650.

Subsystem: Biosynthesis of various nucleotide sugars